One subsystem of Model Exported from COBRA Toolbox (hongzhonglu/yeast_GEM_multi_omics_analysis), a genome-scale metabolic model of Saccharomyces cerevisiae S288C: 6 reactions and 7 genes.

1. GPI-anchor assembly, step 2
   6-(N-acetyl-alpha-D-glucosaminyl)-1-phosphatidyl-1D-myo-inositol + H2O <-> 6-(alpha-D-glucosaminyl)-1-phosphatidyl-1D-myo-inositol + acetate + H+  (cytoplasm)
   Genes: GPI12
   Note: alternative MetaNetX ID MNXR95258 (PR #220) | KEGG ID curated (PR #220)

2. GPI-anchor assembly, step 6
   6-O-[alpha-D-mannosyl-(1->4)-alpha-D-glucosaminyl]-O-acyl-1-phosphatidyl-1D-myo-inositol + phosphatidylethanolamine backbone <-> 6-O-{2-O-[(2-aminoethyl)phosphoryl]-alpha-D-mannosyl-(1->4)-alpha-D-glucosaminyl}-O-acyl-1-phosphatidyl-1D-myo-inositol  (cytoplasm)
   Genes: MCD4

3. GPI-anchor assembly, step 7
   6-O-{2-O-[(2-aminoethyl)phosphoryl]-alpha-D-mannosyl-(1->4)-alpha-D-glucosaminyl}-O-acyl-1-phosphatidyl-1D-myo-inositol + dolichyl D-mannosyl phosphate <-> 6-O-{alpha-D-mannosyl-(1->6)-2-O-[(2-aminoethyl)phosphoryl]-alpha-D-mannosyl-(1->4)-alpha-D-glucosaminyl}-O-acyl-1-phosphatidyl-1D-myo-inositol + dolichyl phosphate  (cytoplasm)
   Genes: GPI18

4. GPI-anchor assembly, step 8
   6-O-{alpha-D-mannosyl-(1->6)-2-O-[(2-aminoethyl)phosphoryl]-alpha-D-mannosyl-(1->4)-alpha-D-glucosaminyl}-O-acyl-1-phosphatidyl-1D-myo-inositol + dolichyl D-mannosyl phosphate <-> 6-O-{alpha-D-mannosyl-(1->2)-alpha-D-mannosyl-(1->6)-2-O-[(2-aminoethyl)phosphoryl]-alpha-D-mannosyl-(1->4)-alpha-D-glucosaminyl}-O-acyl-1-phosphatidyl-1D-myo-inositol  (cytoplasm)
   Genes: GPI10

5. GPI-anchor assembly, step 9
   6-O-{alpha-D-mannosyl-(1->2)-alpha-D-mannosyl-(1->6)-2-O-[(2-aminoethyl)phosphoryl]-alpha-D-mannosyl-(1->4)-alpha-D-glucosaminyl}-O-acyl-1-phosphatidyl-1D-myo-inositol + phosphatidylethanolamine backbone <-> 6-[6-(2-aminoethylphosphoryl)-alpha-mannosyl-(1->6)-2-(2-aminoethylphosphoryl)-alpha-mannosyl-(1->6)-alpha-2-(2-aminoethylphosphoryl)mannosyl-(1->4)-alpha-glucosaminyl]-O-acyl-1-phosphatidyl-1D-myo-inositol + diglyceride backbone  (cytoplasm)
   Genes: GPI11 or GPI13

6. GPI mannosyltransferase 4 (EC 2.4.1.-) (GPI mannosyltransferase IV) (GPI-MT-IV)
   dolichyl D-mannosyl phosphate + G00149 <-> dolichyl phosphate + H+ + G00140  (cytoplasm)
   Genes: SMP3
   Note: added after new annotation (PR #142)

Genes: GPI12, MCD4, GPI18, GPI10, GPI11, GPI13, SMP3

Subsystem: Glycosylphosphatidylinositol (gpi)-anchor biosynthesis